One subsystem of Lactobacillus ruminis CAG:367 (Tjmoutinho/Lactobacillus), a genome-scale metabolic model of Ligilactobacillus ruminis CAG:367: 6 reactions and 3 genes.
The model file names no subsystems; reactions are grouped by the subsystem or pathway that their identifiers have in BiGG, VMH, KEGG or MetaCyc, so a group may be only a fragment of its pathway.

1. chenodeoxycholoyltaurine amidohydrolase, EC 3.5.1.24, 3.5.1.74
   H2O + Taurochenodeoxycholate <-> Taurine + Chenodiol  (cytosol)
   Genes: 1263085_._3_._peg_._1313 or 1263085_._3_._peg_._820

2. Taurocholate amidohydrolase, EC 3.5.1.24
   H2O + Taurocholate <-> Taurine + Cholate  (cytosol)
   Genes: 1263085_._3_._peg_._1313 or 1263085_._3_._peg_._820

3. Glycocholate amidohydrolase, EC 3.5.1.24
   H2O + Glycocholate <-> Glycine + Cholate  (cytosol)
   Genes: 1263085_._3_._peg_._1313 or 1263085_._3_._peg_._820

4. Glycochenodeoxycholate amidohydrolase, EC 3.5.1.24
   H2O + Glycochenodeoxycholate <-> Glycine + Chenodiol  (cytosol)
   Genes: 1263085_._3_._peg_._1313 or 1263085_._3_._peg_._820

5. 3alpha,7alpha,12alpha-trihydroxy-5beta-cholanoyl-CoA:propanoyl-CoA C-acyltransferase, EC 2.3.1.176
   Propionyl-CoA + Choloyl-CoA <-> CoA + 3alpha,7alpha,12alpha-Trihydroxy-5beta-24-oxocholestanoyl-CoA  (cytosol)
   Genes: 1263085_._3_._peg_._1015

6. Propanoyl-CoA:acetyl-CoA C-acyltransferase, EC 2.3.1.176
   Propionyl-CoA + Chenodeoxycholoyl-CoA <-> CoA + 3alpha,7alpha-Dihydroxy-5beta-24-oxocholestanoyl-CoA  (cytosol)
   Genes: 1263085_._3_._peg_._1015

Genes: 1263085_._3_._peg_._1313, 1263085_._3_._peg_._820, 1263085_._3_._peg_._1015

Subsystem: Primary bile acid biosynthesis